A KEGG organism pathway
Organism: Caulobacter sp. FWC26 (Prokaryotes > Bacteria > Alphaproteobacteria > Caulobacter)
Genes are placed on KEGG's reference pathway by orthology. The organism may not use every step.
Only part of this genome's gene assignments is listed here.

Reaction sequence 1:
(1) Acetyl-[acyl-carrier protein] + Malonyl-[acyl-carrier protein] => Acetoacetyl-[acp]. Acetyl-[acyl-carrier protein] + Malonyl-[acyl-carrier protein] <=> Acetoacetyl-[acp] + CO2 + Acyl-carrier protein (R04355, EC 2.3.1.179, 2.3.1.41). Catalysed by 3-oxoacyl-[acyl-carrier-protein] synthase I: CSW63_22965; 3-oxoacyl-[acyl-carrier-protein] synthase II: fabF (CSW63_11785).
(2) Acetoacetyl-[acp] <=> (3R)-3-Hydroxybutanoyl-[acyl-carrier protein]. (3R)-3-Hydroxybutanoyl-[acyl-carrier protein] + NADP+ <=> Acetoacetyl-[acp] + NADPH + H+ (R04533, EC 1.1.1.100). Catalysed by 3-oxoacyl-[acyl-carrier protein] reductase: CSW63_00650, CSW63_00670, CSW63_04880, CSW63_07210, fabG (CSW63_11770).
(3) (3R)-3-Hydroxybutanoyl-[acyl-carrier protein] <=> But-2-enoyl-[acyl-carrier protein]. (3R)-3-Hydroxybutanoyl-[acyl-carrier protein] <=> But-2-enoyl-[acyl-carrier protein] + H2O (R04428, EC 4.2.1.59). Catalysed by 3-hydroxyacyl-[acyl-carrier protein] dehydratase / trans-2-decenoyl-[acyl-carrier protein] isomerase: fabA (CSW63_22970); 3-hydroxyacyl-[acyl-carrier-protein] dehydratase: CSW63_12605.
(4) But-2-enoyl-[acyl-carrier protein] <=> Butyryl-[acp]. Butyryl-[acp] + NAD+ <=> But-2-enoyl-[acyl-carrier protein] + NADH + H+ (R04429, EC 1.3.1.9). Catalysed by enoyl-[acyl-carrier protein] reductase I: CSW63_22955; enoyl-[acyl-carrier protein] reductase II: CSW63_03280, CSW63_10760. Alternatively: Butyryl-[acp] + NADP+ <=> But-2-enoyl-[acyl-carrier protein] + NADPH + H+ (R04430, EC 1.3.1.10). Catalysed by enoyl-[acyl-carrier protein] reductase I: CSW63_22955.
(5) Butyryl-[acp] + Malonyl-[acyl-carrier protein] => 3-Oxohexanoyl-[acp]. Butyryl-[acp] + Malonyl-[acyl-carrier protein] <=> 3-Oxohexanoyl-[acp] + CO2 + Acyl-carrier protein (R04952, EC 2.3.1.179, 2.3.1.41). Catalysed by 3-oxoacyl-[acyl-carrier-protein] synthase I: CSW63_22965; 3-oxoacyl-[acyl-carrier-protein] synthase II: fabF.
(6) 3-Oxohexanoyl-[acp] <=> (3R)-3-Hydroxyhexanoyl-[acyl-carrier protein]. (3R)-3-Hydroxyhexanoyl-[acyl-carrier protein] + NADP+ <=> 3-Oxohexanoyl-[acp] + NADPH + H+ (R04953, EC 1.1.1.100). Catalysed by 3-oxoacyl-[acyl-carrier protein] reductase: CSW63_00650, CSW63_00670, CSW63_04880, CSW63_07210, fabG.
(7) (3R)-3-Hydroxyhexanoyl-[acyl-carrier protein] <=> trans-Hex-2-enoyl-[acp]. (3R)-3-Hydroxyhexanoyl-[acyl-carrier protein] <=> trans-Hex-2-enoyl-[acp] + H2O (R04954, EC 4.2.1.59). Catalysed by 3-hydroxyacyl-[acyl-carrier protein] dehydratase / trans-2-decenoyl-[acyl-carrier protein] isomerase: fabA; 3-hydroxyacyl-[acyl-carrier-protein] dehydratase: CSW63_12605.
(8) trans-Hex-2-enoyl-[acp] <=> Hexanoyl-[acp]. Hexanoyl-[acp] + NAD+ <=> trans-Hex-2-enoyl-[acp] + NADH + H+ (R04955, EC 1.3.1.9). Catalysed by enoyl-[acyl-carrier protein] reductase I: CSW63_22955; enoyl-[acyl-carrier protein] reductase II: CSW63_03280, CSW63_10760. Alternatively: Hexanoyl-[acp] + NADP+ <=> trans-Hex-2-enoyl-[acp] + NADPH + H+ (R04956, EC 1.3.1.10). Catalysed by enoyl-[acyl-carrier protein] reductase I: CSW63_22955.
(9) Hexanoyl-[acp] + Malonyl-[acyl-carrier protein] => 3-Oxooctanoyl-[acp]. Hexanoyl-[acp] + Malonyl-[acyl-carrier protein] <=> 3-Oxooctanoyl-[acp] + CO2 + Acyl-carrier protein (R04957, EC 2.3.1.179, 2.3.1.41). Catalysed by 3-oxoacyl-[acyl-carrier-protein] synthase I: CSW63_22965; 3-oxoacyl-[acyl-carrier-protein] synthase II: fabF.
(10) 3-Oxooctanoyl-[acp] <=> (3R)-3-Hydroxyoctanoyl-[acyl-carrier protein]. (3R)-3-Hydroxyoctanoyl-[acyl-carrier protein] + NADP+ <=> 3-Oxooctanoyl-[acp] + NADPH + H+ (R04536, EC 1.1.1.100). Catalysed by 3-oxoacyl-[acyl-carrier protein] reductase: CSW63_00650, CSW63_00670, CSW63_04880, CSW63_07210, fabG.
(11) (3R)-3-Hydroxyoctanoyl-[acyl-carrier protein] <=> trans-Oct-2-enoyl-[acp]. (3R)-3-Hydroxyoctanoyl-[acyl-carrier protein] <=> trans-Oct-2-enoyl-[acp] + H2O (R04537, EC 4.2.1.59). Catalysed by 3-hydroxyacyl-[acyl-carrier protein] dehydratase / trans-2-decenoyl-[acyl-carrier protein] isomerase: fabA; 3-hydroxyacyl-[acyl-carrier-protein] dehydratase: CSW63_12605.
(12) trans-Oct-2-enoyl-[acp] <=> Octanoyl-[acp]. Octanoyl-[acp] + NAD+ <=> trans-Oct-2-enoyl-[acp] + NADH + H+ (R04958, EC 1.3.1.9). Catalysed by enoyl-[acyl-carrier protein] reductase I: CSW63_22955; enoyl-[acyl-carrier protein] reductase II: CSW63_03280, CSW63_10760. Alternatively: Octanoyl-[acp] + NADP+ <=> trans-Oct-2-enoyl-[acp] + NADPH + H+ (R04959, EC 1.3.1.10). Catalysed by enoyl-[acyl-carrier protein] reductase I: CSW63_22955.
(13) Octanoyl-[acp] + Malonyl-[acyl-carrier protein] => 3-Oxodecanoyl-[acp]. Octanoyl-[acp] + Malonyl-[acyl-carrier protein] <=> 3-Oxodecanoyl-[acp] + CO2 + Acyl-carrier protein (R04960, EC 2.3.1.179, 2.3.1.41). Catalysed by 3-oxoacyl-[acyl-carrier-protein] synthase I: CSW63_22965; 3-oxoacyl-[acyl-carrier-protein] synthase II: fabF.
(14) 3-Oxodecanoyl-[acp] <=> (3R)-3-Hydroxydecanoyl-[acyl-carrier protein]. (3R)-3-Hydroxydecanoyl-[acyl-carrier protein] + NADP+ <=> 3-Oxodecanoyl-[acp] + NADPH (R04534, EC 1.1.1.100). Catalysed by 3-oxoacyl-[acyl-carrier protein] reductase: CSW63_00650, CSW63_00670, CSW63_04880, CSW63_07210, fabG.
(15) (3R)-3-Hydroxydecanoyl-[acyl-carrier protein] <=> trans-Dec-2-enoyl-[acp]. (3R)-3-Hydroxydecanoyl-[acyl-carrier protein] <=> trans-Dec-2-enoyl-[acp] + H2O (R04535, EC 4.2.1.59). Catalysed by 3-hydroxyacyl-[acyl-carrier protein] dehydratase / trans-2-decenoyl-[acyl-carrier protein] isomerase: fabA; 3-hydroxyacyl-[acyl-carrier-protein] dehydratase: CSW63_12605.
(16) trans-Dec-2-enoyl-[acp] <=> Decanoyl-[acp]. Decanoyl-[acp] + NAD+ <=> trans-Dec-2-enoyl-[acp] + NADH + H+ (R04961, EC 1.3.1.9). Catalysed by enoyl-[acyl-carrier protein] reductase I: CSW63_22955; enoyl-[acyl-carrier protein] reductase II: CSW63_03280, CSW63_10760. Alternatively: Decanoyl-[acp] + NADP+ <=> trans-Dec-2-enoyl-[acp] + NADPH + H+ (R04962, EC 1.3.1.10). Catalysed by enoyl-[acyl-carrier protein] reductase I: CSW63_22955.
(17) Decanoyl-[acp] + Malonyl-[acyl-carrier protein] => 3-Oxododecanoyl-[acp]. Decanoyl-[acp] + Malonyl-[acyl-carrier protein] <=> 3-Oxododecanoyl-[acp] + CO2 + Acyl-carrier protein (R04963, EC 2.3.1.179, 2.3.1.41). Catalysed by 3-oxoacyl-[acyl-carrier-protein] synthase I: CSW63_22965; 3-oxoacyl-[acyl-carrier-protein] synthase II: fabF.
(18) 3-Oxododecanoyl-[acp] <=> (3R)-3-Hydroxydodecanoyl-[acyl-carrier protein]. (3R)-3-Hydroxydodecanoyl-[acyl-carrier protein] + NADP+ <=> 3-Oxododecanoyl-[acp] + NADPH + H+ (R04964, EC 1.1.1.100). Catalysed by 3-oxoacyl-[acyl-carrier protein] reductase: CSW63_00650, CSW63_00670, CSW63_04880, CSW63_07210, fabG.
(19) (3R)-3-Hydroxydodecanoyl-[acyl-carrier protein] <=> trans-Dodec-2-enoyl-[acp]. (3R)-3-Hydroxydodecanoyl-[acyl-carrier protein] <=> trans-Dodec-2-enoyl-[acp] + H2O (R04965, EC 4.2.1.59). Catalysed by 3-hydroxyacyl-[acyl-carrier protein] dehydratase / trans-2-decenoyl-[acyl-carrier protein] isomerase: fabA; 3-hydroxyacyl-[acyl-carrier-protein] dehydratase: CSW63_12605.
(20) trans-Dodec-2-enoyl-[acp] <=> Dodecanoyl-[acyl-carrier protein]. Dodecanoyl-[acyl-carrier protein] + NAD+ <=> trans-Dodec-2-enoyl-[acp] + NADH + H+ (R04724, EC 1.3.1.9). Catalysed by enoyl-[acyl-carrier protein] reductase I: CSW63_22955; enoyl-[acyl-carrier protein] reductase II: CSW63_03280, CSW63_10760. Alternatively: Dodecanoyl-[acyl-carrier protein] + NADP+ <=> trans-Dodec-2-enoyl-[acp] + NADPH + H+ (R04725, EC 1.3.1.10). Catalysed by enoyl-[acyl-carrier protein] reductase I: CSW63_22955.
(21) Dodecanoyl-[acyl-carrier protein] + Malonyl-[acyl-carrier protein] => 3-Oxotetradecanoyl-[acp]. Dodecanoyl-[acyl-carrier protein] + Malonyl-[acyl-carrier protein] <=> 3-Oxotetradecanoyl-[acp] + CO2 + Acyl-carrier protein (R04726, EC 2.3.1.179, 2.3.1.41). Catalysed by 3-oxoacyl-[acyl-carrier-protein] synthase I: CSW63_22965; 3-oxoacyl-[acyl-carrier-protein] synthase II: fabF.
(22) 3-Oxotetradecanoyl-[acp] <=> (3R)-3-Hydroxytetradecanoyl-[acyl-carrier protein]. (3R)-3-Hydroxytetradecanoyl-[acyl-carrier protein] + NADP+ <=> 3-Oxotetradecanoyl-[acp] + NADPH + H+ (R04566, EC 1.1.1.100). Catalysed by 3-oxoacyl-[acyl-carrier protein] reductase: CSW63_00650, CSW63_00670, CSW63_04880, CSW63_07210, fabG.
(23) (3R)-3-Hydroxytetradecanoyl-[acyl-carrier protein] <=> trans-Tetradec-2-enoyl-[acp]. (3R)-3-Hydroxytetradecanoyl-[acyl-carrier protein] <=> trans-Tetradec-2-enoyl-[acp] + H2O (R04568, EC 4.2.1.59). Catalysed by 3-hydroxyacyl-[acyl-carrier protein] dehydratase / trans-2-decenoyl-[acyl-carrier protein] isomerase: fabA; 3-hydroxyacyl-[acyl-carrier-protein] dehydratase: CSW63_12605.
(24) trans-Tetradec-2-enoyl-[acp] <=> Tetradecanoyl-[acp]. Tetradecanoyl-[acp] + NAD+ <=> trans-Tetradec-2-enoyl-[acp] + NADH + H+ (R04966, EC 1.3.1.9). Catalysed by enoyl-[acyl-carrier protein] reductase I: CSW63_22955; enoyl-[acyl-carrier protein] reductase II: CSW63_03280, CSW63_10760. Alternatively: Tetradecanoyl-[acp] + NADP+ <=> trans-Tetradec-2-enoyl-[acp] + NADPH + H+ (R04967, EC 1.3.1.10). Catalysed by enoyl-[acyl-carrier protein] reductase I: CSW63_22955.
(25) Tetradecanoyl-[acp] + Malonyl-[acyl-carrier protein] => 3-Oxohexadecanoyl-[acp]. Tetradecanoyl-[acp] + Malonyl-[acyl-carrier protein] <=> 3-Oxohexadecanoyl-[acp] + CO2 + Acyl-carrier protein (R04968, EC 2.3.1.179, 2.3.1.41). Catalysed by 3-oxoacyl-[acyl-carrier-protein] synthase I: CSW63_22965; 3-oxoacyl-[acyl-carrier-protein] synthase II: fabF.
(26) 3-Oxohexadecanoyl-[acp] <=> (3R)-3-Hydroxypalmitoyl-[acyl-carrier protein]. (3R)-3-Hydroxypalmitoyl-[acyl-carrier protein] + NADP+ <=> 3-Oxohexadecanoyl-[acp] + NADPH + H+ (R04543, EC 1.1.1.100). Catalysed by 3-oxoacyl-[acyl-carrier protein] reductase: CSW63_00650, CSW63_00670, CSW63_04880, CSW63_07210, fabG.
(27) (3R)-3-Hydroxypalmitoyl-[acyl-carrier protein] <=> trans-Hexadec-2-enoyl-[acp]. (3R)-3-Hydroxypalmitoyl-[acyl-carrier protein] <=> trans-Hexadec-2-enoyl-[acp] + H2O (R04544, EC 4.2.1.59). Catalysed by 3-hydroxyacyl-[acyl-carrier protein] dehydratase / trans-2-decenoyl-[acyl-carrier protein] isomerase: fabA; 3-hydroxyacyl-[acyl-carrier-protein] dehydratase: CSW63_12605.
(28) trans-Hexadec-2-enoyl-[acp] <=> Hexadecanoyl-[acp]. Hexadecanoyl-[acp] + NAD+ <=> trans-Hexadec-2-enoyl-[acp] + NADH + H+ (R04969, EC 1.3.1.9). Catalysed by enoyl-[acyl-carrier protein] reductase I: CSW63_22955; enoyl-[acyl-carrier protein] reductase II: CSW63_03280, CSW63_10760. Alternatively: Hexadecanoyl-[acp] + NADP+ <=> trans-Hexadec-2-enoyl-[acp] + NADPH + H+ (R04970, EC 1.3.1.10). Catalysed by enoyl-[acyl-carrier protein] reductase I: CSW63_22955.

Reaction sequence 2 (genes listed for only part of it):
(1) Acetyl-CoA <=> Malonyl-CoA. ATP + Acetyl-CoA + HCO3- <=> ADP + Orthophosphate + Malonyl-CoA (R00742, EC 6.4.1.2). Catalysed by acetyl-CoA carboxylase, biotin carboxylase subunit: accC (CSW63_12465); acetyl-CoA carboxylase carboxyl transferase subunit alpha: CSW63_06480; acetyl-CoA carboxylase carboxyl transferase subunit beta: CSW63_02280; acetyl-CoA carboxylase biotin carboxyl carrier protein: accB (CSW63_12460).
(2) Malonyl-CoA => Malonyl-[acyl-carrier protein]. Malonyl-CoA + Acyl-carrier protein <=> CoA + Malonyl-[acyl-carrier protein] (R01626, EC 2.3.1.39). Catalysed by [acyl-carrier-protein] S-malonyltransferase: fabD (CSW63_11765).
(3) From the substrate of step 1: Acetyl-CoA => Acetyl-[acyl-carrier protein]. Reaction R01624.
(4) Acetyl-[acyl-carrier protein] + Malonyl-[acyl-carrier protein] => Acetoacetyl-[acp]. Reaction R04355 (CSW63_22965, fabF), as in step 1 of reaction sequence 1.
  Alternative to steps 3-4: Acetyl-CoA + Malonyl-[acyl-carrier protein] => Acetoacetyl-[acp]. Acetyl-CoA + Malonyl-[acyl-carrier protein] <=> Acetoacetyl-[acp] + CoA + CO2 (R10707, EC 2.3.1.180). Catalysed by 3-oxoacyl-[acyl-carrier-protein] synthase III: CSW63_13915.

Further reactions:
  Acyl-[acyl-carrier protein] + Malonyl-[acyl-carrier protein] => 3-Oxoacyl-[acyl-carrier protein]. Acyl-[acyl-carrier protein] + Malonyl-[acyl-carrier protein] <=> 3-Oxoacyl-[acyl-carrier protein] + CO2 + Acyl-carrier protein (R02768, EC 2.3.1.179, 2.3.1.41). Catalysed by 3-oxoacyl-[acyl-carrier-protein] synthase I: CSW63_22965; 3-oxoacyl-[acyl-carrier-protein] synthase II: fabF.
  3-Oxoacyl-[acyl-carrier protein] <=> (3R)-3-Hydroxyacyl-[acyl-carrier protein]. (3R)-3-Hydroxyacyl-[acyl-carrier protein] + NADP+ <=> 3-Oxoacyl-[acyl-carrier protein] + NADPH + H+ (R02767, EC 1.1.1.100). Catalysed by 3-oxoacyl-[acyl-carrier protein] reductase: CSW63_00650, CSW63_00670, CSW63_04880, CSW63_07210, fabG.
  (3R)-3-Hydroxyacyl-[acyl-carrier protein] <=> trans-2,3-Dehydroacyl-[acyl-carrier protein]. (3R)-3-Hydroxyacyl-[acyl-carrier protein] <=> trans-2,3-Dehydroacyl-[acyl-carrier protein] + H2O (R10208, EC 4.2.1.59). Catalysed by 3-hydroxyacyl-[acyl-carrier protein] dehydratase / trans-2-decenoyl-[acyl-carrier protein] isomerase: fabA; 3-hydroxyacyl-[acyl-carrier-protein] dehydratase: CSW63_12605.
  trans-2,3-Dehydroacyl-[acyl-carrier protein] <=> Acyl-[acyl-carrier protein]. Acyl-[acyl-carrier protein] + NAD+ <=> trans-2,3-Dehydroacyl-[acyl-carrier protein] + NADH + H+ (R01403, EC 1.3.1.9). Catalysed by enoyl-[acyl-carrier protein] reductase I: CSW63_22955; enoyl-[acyl-carrier protein] reductase II: CSW63_03280, CSW63_10760.
  trans-2,3-Dehydroacyl-[acyl-carrier protein] <=> Acyl-[acyl-carrier protein]. Acyl-[acyl-carrier protein] + NADP+ <=> trans-2,3-Dehydroacyl-[acyl-carrier protein] + NADPH + H+ (R01404, EC 1.3.1.10). Catalysed by enoyl-[acyl-carrier protein] reductase I: CSW63_22955.
  Hexadecanoyl-[acp] + Malonyl-[acyl-carrier protein] => 3-Oxostearoyl-[acp]. Hexadecanoyl-[acp] + Malonyl-[acyl-carrier protein] <=> 3-Oxostearoyl-[acp] + Acyl-carrier protein + CO2 (R07762, EC 2.3.1.179, 2.3.1.41). Catalysed by 3-oxoacyl-[acyl-carrier-protein] synthase I: CSW63_22965; 3-oxoacyl-[acyl-carrier-protein] synthase II: fabF.
  3-Oxostearoyl-[acp] <=> (3R)-3-Hydroxyoctadecanoyl-[acyl-carrier protein]. 3-Oxostearoyl-[acp] + NADPH + H+ <=> (3R)-3-Hydroxyoctadecanoyl-[acyl-carrier protein] + NADP+ (R07763, EC 1.1.1.100). Catalysed by 3-oxoacyl-[acyl-carrier protein] reductase: CSW63_00650, CSW63_00670, CSW63_04880, CSW63_07210, fabG.
  (3R)-3-Hydroxyoctadecanoyl-[acyl-carrier protein] <=> (2E)-Octadecenoyl-[acp]. (3R)-3-Hydroxyoctadecanoyl-[acyl-carrier protein] <=> (2E)-Octadecenoyl-[acp] + H2O (R07764, EC 2.3.1.-, 4.2.1.-). Catalysed by 3-hydroxyacyl-[acyl-carrier-protein] dehydratase: CSW63_12605.
  (2E)-Octadecenoyl-[acp] <=> Octadecanoyl-[acyl-carrier protein]. (2E)-Octadecenoyl-[acp] + NADH + H+ <=> Octadecanoyl-[acyl-carrier protein] + NAD+ (R07765, EC 1.3.1.9). Catalysed by enoyl-[acyl-carrier protein] reductase I: CSW63_22955; enoyl-[acyl-carrier protein] reductase II: CSW63_03280, CSW63_10760.
  trans-Dec-2-enoyl-[acp] <=> cis-Dec-3-enoyl-[acp] (R07639, EC 5.3.3.14). Catalysed by 3-hydroxyacyl-[acyl-carrier protein] dehydratase / trans-2-decenoyl-[acyl-carrier protein] isomerase: fabA.

The pathway described above: Fatty acid biosynthesis - Caulobacter sp. FWC26
KEGG pathway cauf00061
Class: Metabolism > Lipid metabolism

Modules complete in this genome:
  Fatty acid biosynthesis, initiation (M00082)
  Fatty acid biosynthesis, elongation (M00083)
